# Cardiolipin Biosynthesis CL(i-15:0/17:0/a-17:0/24:0) (SMP0317757, PW323424)

Organism: Mus musculus
Category: Metabolite Pathway / Metabolic
Propagated by homology from PW239450

## Description
Cardiolipin (CL) is an important component of the inner mitochondrial membrane where it constitutes about 20% of the total lipid composition. It is essential for the optimal function of numerous enzymes that are involved in mitochondrial energy metabolism (Wikipedia). Cardiolipin biosynthesis occurs mainly in the mitochondria, but there also exists an alternative synthesis route for CDP-diacylglycerol that takes place in the endoplasmic reticulum. This second route may supplement this pathway. All membrane-localized enzymes are coloured dark green in the image. First, dihydroxyacetone phosphate (or glycerone phosphate) from glycolysis is used by the cytosolic enzyme glycerol-3-phosphate dehydrogenase [NAD(+)] to synthesize sn-glycerol 3-phosphate. Second, the mitochondrial outer membrane enzyme glycerol-3-phosphate acyltransferase esterifies an acyl-group to the sn-1 position of sn-glycerol 3-phosphate to form 1-acyl-sn-glycerol 3-phosphate (lysophosphatidic acid or LPA). Third, the enzyme 1-acyl-sn-glycerol-3-phosphate acyltransferase converts LPA into phosphatidic acid (PA or 1,2-diacyl-sn-glycerol 3-phosphate) by esterifying an acyl-group to the sn-2 position of the glycerol backbone. PA is then transferred to the inner mitochondrial membrane to continue cardiolipin synthesis. Fourth, magnesium-dependent phosphatidate cytidylyltransferase catalyzes the conversion of PA into CDP-diacylglycerol. Fifth, CDP-diacylglycerol--glycerol-3-phosphate 3-phosphatidyltransferase synthesizes phosphatidylglycerophosphate (PGP). Sixth, phosphatidylglycerophosphatase and protein-tyrosine phosphatase dephosphorylates PGP to form phosphatidylglycerol (PG). Last, cardiolipin synthase catalyzes the synthesis of cardiolipin by transferring a phosphatidyl group from a second CDP-diacylglycerol to PG. It requires a divalent metal cation cofactor.

## Proteins
Glycerol-3-phosphate dehydrogenase [NAD(+)], cytoplasmic (Gpd1, P13707); Glycerol-3-phosphate dehydrogenase [NAD(+)], cytoplasmic (Gpd1, Q5DTS5); 1-Acyl-sn-glycerol-3-phosphate acyltransferase epsilon (Agpat5, Q9D1E8); 1-acyl-sn-glycerol-3-phosphate acyltransferase epsilon (Agpat5, Q8CGN6); Phosphatidate cytidylyltransferase 2 (Cds2, Q99L43); Phosphatidate cytidylyltransferase 2 (Cds2, Q6NSU1); CDP-diacylglycerol--glycerol-3-phosphate 3-phosphatidyltransferase, mitochondrial (Pgs1, Q8BHF7); CDP-diacylglycerol--glycerol-3-phosphate 3-phosphatidyltransferase, mitochondrial (Pgs1, Q8R4R7); Phosphatidylglycerophosphatase and protein-tyrosine phosphatase 1 (Ptpmt1, Q66GT5); Phosphatidylglycerophosphatase and protein-tyrosine phosphatase 1 (Ptpmt1, Q9D622); Glycerol-3-phosphate acyltransferase; Cardiolipin synthase

## Genes in the diagram
Gpam, Crls1

## Metabolites
Coenzyme A; Cytidine monophosphate; Cytidine triphosphate; Dihydroxyacetone phosphate; Glycerol 3-phosphate; Heptadecanoyl-CoA; Hydrogen Ion; Isopentadecanoyl-CoA; LysoPA(i-15:0/0:0); NAD; NADH; PG(16:0/16:0); Phosphate; Pyrophosphate; Water

## Reactions among these elements
1. Dihydroxyacetone phosphate + NADH => Glycerol 3-phosphate + NAD; catalyst: Glycerol-3-phosphate dehydrogenase [NAD(+)], cytoplasmic (Gpd1)
2. Isopentadecanoyl-CoA + Glycerol 3-phosphate => Coenzyme A + LysoPA(i-15:0/0:0); catalyst: Glycerol-3-phosphate acyltransferase

## References
PMID 3027100, PMID 3755721, PMID 3015943, PMID 1721057, PMID 16682971, PMID 16141072